Path2Models BMID000000142828: genome-scale metabolic model of Propionibacterium acnes 266
Generated automatically from KEGG and MetaCyc with the SuBliMinaL Toolbox for the Path2Models project (PMID 24180668). The file also holds 850 placeholder transport steps without genes, one for each metabolite, which are not listed.

The model has 810 reactions, 1643 metabolites and 503 genes. Metabolites by compartment: intracellular 806, extracellular 804, biomass 33.
The model assigns no subsystems; reactions are grouped by the KEGG pathway of their KEGG reaction, so a group may be only a fragment of its pathway. Arrows are two-way because the pipeline did not curate directions.

Subsystems (reactions, genes):
- Purine metabolism: 78, 51
- Pyrimidine metabolism: 65, 43
- Arginine and proline metabolism: 38, 27
- Porphyrin and chlorophyll metabolism: 36, 34
- Glycolysis / Gluconeogenesis: 35, 41
- Fatty acid biosynthesis: 35, 9
- Amino sugar and nucleotide sugar metabolism: 30, 34
- Carbon fixation pathways in prokaryotes: 27, 43
- Alanine, aspartate and glutamate metabolism: 27, 23
- Pyruvate metabolism: 26, 33
- Starch and sucrose metabolism: 24, 22
- One carbon pool by folate: 24, 12
- Phenylalanine, tyrosine and tryptophan biosynthesis: 24, 15
- Citrate cycle (TCA cycle): 23, 28
- Aminoacyl-tRNA biosynthesis: 23, 26
- Glycine, serine and threonine metabolism: 22, 25
- Pentose phosphate pathway: 21, 25
- Valine, leucine and isoleucine biosynthesis: 21, 8
- Folate biosynthesis: 21, 11
- Methane metabolism: 19, 29
- Nitrogen metabolism: 18, 13
- Valine, leucine and isoleucine degradation: 17, 17
- Reactions with no subsystem: 17, 31
- Terpenoid backbone biosynthesis: 17, 12
- Carbon fixation in photosynthetic organisms: 16, 17
- Propanoate metabolism: 16, 14
- Glyoxylate and dicarboxylate metabolism: 16, 20
- Lysine biosynthesis: 14, 14
- Pantothenate and CoA biosynthesis: 14, 10
- Peptidoglycan biosynthesis: 14, 11
- Histidine metabolism: 14, 15
- Nicotinate and nicotinamide metabolism: 14, 10
- Fructose and mannose metabolism: 13, 19
- Galactose metabolism: 13, 18
- Pentose and glucuronate interconversions: 13, 12
- Tyrosine metabolism: 13, 5
- Biotin metabolism: 13, 9
- Cysteine and methionine metabolism: 12, 13
- Phenylalanine metabolism: 10, 7
- Tryptophan metabolism: 9, 6
- Riboflavin metabolism: 9, 5
- Vitamin B6 metabolism: 9, 6
- Inositol phosphate metabolism: 8, 6
- Fatty acid degradation: 8, 3
- Ubiquinone and other terpenoid-quinone biosynthesis: 8, 9
- Glycerophospholipid metabolism: 8, 12
- Biosynthesis of unsaturated fatty acids: 7, 7
- Butanoate metabolism: 7, 16
- Fatty acid elongation: 7, 4
- Thiamine metabolism: 7, 8
- Glutathione metabolism: 6, 7
- D-Glutamine and D-glutamate metabolism: 6, 9
- Ascorbate and aldarate metabolism: 5, 7
- Glycerolipid metabolism: 5, 7
- C5-Branched dibasic acid metabolism: 5, 7
- Selenocompound metabolism: 5, 3
- Aminobenzoate degradation: 4, 3
- Streptomycin biosynthesis: 4, 4
- Dioxin degradation: 4, 1
- Lipoic acid metabolism: 4, 2
- Lysine degradation: 3, 3
- Cyanoamino acid metabolism: 3, 3
- Glucosinolate biosynthesis: 3, 1
- Isoquinoline alkaloid biosynthesis: 3, 3
- beta-Alanine metabolism: 3, 2
- Glycosaminoglycan degradation: 3, 2
- Benzoate degradation: 2, 2
- Taurine and hypotaurine metabolism: 2, 5
- Sulfur metabolism: 2, 3
- Novobiocin biosynthesis: 2, 3
- Tropane, piperidine and pyridine alkaloid biosynthesis: 2, 2
- Styrene degradation: 2, 1
- D-Alanine metabolism: 2, 3
- Xylene degradation: 2, 2
- Chloroalkane and chloroalkene degradation: 2, 1
- Limonene and pinene degradation: 2, 1
- Glycosphingolipid biosynthesis - ganglio series: 2, 1
- Biosynthesis of siderophore group nonribosomal peptides: 1, 2
- Caprolactam degradation: 1, 1
- Chlorocyclohexane and chlorobenzene degradation: 1, 1
- Benzoxazinoid biosynthesis: 1, 1
- Butirosin and neomycin biosynthesis: 1, 1
- Polyketide sugar unit biosynthesis: 1, 1
- Toluene degradation: 1, 1
- Tetracycline biosynthesis: 1, 1
- Aflatoxin biosynthesis: 1, 1
- Zeatin biosynthesis: 1, 1
- N-Glycan biosynthesis: 1, 1
- Ethylbenzene degradation: 1, 1
- Phosphonate and phosphinate metabolism: 1, 1
- Biosynthesis of ansamycins: 1, 1
- Geraniol degradation: 1, 1

Biomass reaction BIOMASS_REACTION: glycine + L-tyrosine zwitterion + L-aspartate(1-) + L-lysinium(1+) + L-threonine zwitterion + L-isoleucine zwitterion + L-leucine zwitterion + L-valine zwitterion + L-argininium(1+) + L-asparagine zwitterion + glutamate(1-) + L-glutamine zwitterion + L-proline + L-histidine zwitterion + L-alanine zwitterion + L-serine + L-cysteine zwitterion + L-methionine zwitterion + L-phenylalanine + L-tryptophan zwitterion + AMP + GMP(3-) + CMP + UMP(2-) + dAMP + dGMP(2-) + dCMP(2-) + dTMP + glycogen + ATP => ADP + phosphate + biomass